GCF_002902945.1 (allons42/eBiota): Transport
Organism: an organism or community that the file does not name
145 reactions and 193 genes.
The model file names no subsystems; reactions are grouped by the subsystem or pathway that their identifiers have in BiGG, VMH, KEGG or MetaCyc, so a group may be only a fragment of its pathway.

1. 2  hydroxymethyl phenol transport inout via proton symport (2HXMPt6)
   H+ [extracellular space] + 2 Hydroxymethyl phenol [extracellular space] ⇌ H+ [cytosol] + 2 Hydroxymethyl phenol [cytosol]

2. 4-hydroxy-L-threonine transport (4HTHRtex)
   4-Hydroxy-L-threonine [extracellular space] ⇌ 4-Hydroxy-L-threonine [periplasm]
   Genes: WP_082670624.1

3. N-Acetyl-D-glucosamine transport via PEP:Pyr PTS (ACGApts)
   Phosphoenolpyruvate [cytosol] + N-Acetyl-D-glucosamine [extracellular space] → N-Acetyl-D-glucosamine 6-phosphate [cytosol] + Pyruvate [cytosol]
   Genes: (WP_035986843.1 and WP_054929635.1) or (WP_035986843.1 and WP_054929635.1 and WP_060599313.1)

4. Adenosine transport in via proton symport (ADNt2)
   Adenosine [extracellular space] + H+ [extracellular space] → Adenosine [cytosol] + H+ [cytosol]
   Genes: WP_176056931.1

5. L-alanine transport via ABC system (ALAabc)
   ATP [cytosol] + H2O [cytosol] + L-Alanine [extracellular space] → ADP [cytosol] + L-Alanine [cytosol] + H+ [cytosol] + Phosphate [cytosol]
   Genes: (WP_012400004.1 and WP_035986146.1 and WP_054933937.1 and WP_060604066.1 and WP_176052290.1) or (WP_060604066.1 and WP_060607732.1 and WP_060609731.1 and WP_060610200.1 and WP_082433718.1)

6. L-arabinose transport via ABC system (ARBabc), EC 3.6.3.17
   ATP [cytosol] + H2O [cytosol] + L-Arabinose [extracellular space] → ADP [cytosol] + L-Arabinose [cytosol] + H+ [cytosol] + Phosphate [cytosol]
   Genes: WP_036002564.1 and WP_054929004.1 and WP_060602460.1

7. L-arabinose transport via proton symport (ARBt2r)
   L-Arabinose [extracellular space] + H+ [extracellular space] ⇌ L-Arabinose [cytosol] + H+ [cytosol]
   Genes: WP_060610261.1

8. Arbutin transport via PEPPyr PTS (ARBTpts)
   Phosphoenolpyruvate [cytosol] + Arbutin [extracellular space] → Arbutin 6-phosphate [cytosol] + Pyruvate [cytosol]
   Genes: WP_035986843.1 and WP_054929635.1

9. L-aspartate transport via ABC system (ASPabc), EC 3.6.3.21
   ATP [cytosol] + H2O [cytosol] + L-Aspartate [extracellular space] → ADP [cytosol] + L-Aspartate [cytosol] + H+ [cytosol] + Phosphate [cytosol]
   Genes: WP_007587434.1 and WP_054928962.1 and WP_054928963.1 and WP_054928964.1

10. L aspartate reversible transport via proton symport (ASPt2r)
   L-Aspartate [extracellular space] + H+ [extracellular space] ⇌ L-Aspartate [cytosol] + H+ [cytosol]
   Genes: WP_060606968.1

11. Butanesulfonate transport via ABC system (BUTSabc)
   ATP [cytosol] + H2O [cytosol] + Butanesulfonate [extracellular space] → ADP [cytosol] + H+ [cytosol] + Phosphate [cytosol] + Butanesulfonate [cytosol]
   Genes: WP_060607472.1 and WP_060609385.1

12. Cadmium transport out via ABC system (CD2abc1), EC 3.6.3.46
   ATP [cytosol] + Cadmium [cytosol] + H2O [cytosol] → ADP [cytosol] + H+ [cytosol] + Phosphate [cytosol] + Cadmium [extracellular space]
   Genes: WP_060608130.1

13. Cellobiose transport via ATP transporter (CELLBabc)
   ATP [cytosol] + H2O [cytosol] + Cellobiose [extracellular space] → ADP [cytosol] + H+ [cytosol] + Phosphate [cytosol] + Cellobiose [cytosol]
   Genes: WP_082670508.1

14. Choline transport via ABC system (CHLabc)
   ATP [cytosol] + H2O [cytosol] + Choline [extracellular space] → ADP [cytosol] + Choline [cytosol] + H+ [cytosol] + Phosphate [cytosol]
   Genes: WP_054933715.1 or WP_060606903.1

15. Choline sulfate transport in via ABC system (CHOLSabc_1)
   ATP [cytosol] + H2O [cytosol] + Choline sulfate [extracellular space] → ADP [cytosol] + H+ [cytosol] + Phosphate [cytosol] + Choline sulfate [cytosol]
   Genes: WP_060606903.1

16. Citrate transport via acetate antiport (CITACt)
   Acetate [cytosol] + Citrate [extracellular space] → Citrate [cytosol] + Acetate [extracellular space]
   Genes: WP_060608670.1

17. L-carnitine transport via ABC system (CRNabc)
   ATP [cytosol] + H2O [cytosol] + L-Carnitine [extracellular space] → ADP [cytosol] + L-Carnitine [cytosol] + H+ [cytosol] + Phosphate [cytosol]
   Genes: WP_054933715.1 or WP_060606903.1

18. Chromate transport out via proton antiport (CRO4t3)
   H+ [extracellular space] + Chromate [cytosol] → H+ [cytosol] + Chromate [extracellular space]
   Genes: WP_060605053.1 or WP_060610618.1

19. Cytosine transport in via proton symport (CSNt2)
   Cytosine [extracellular space] + H+ [extracellular space] → Cytosine [cytosol] + H+ [cytosol]
   Genes: WP_054933984.1 or WP_176056931.1

20. Crotonobetaine transport in via ABC system (CTBTabc)
   ATP [cytosol] + H2O [cytosol] + Crotonobetaine [extracellular space] → ADP [cytosol] + Crotonobetaine [cytosol] + H+ [cytosol] + Phosphate [cytosol]
   Genes: WP_060606903.1

21. Copper export via ATPase (Cut1), EC 3.6.3.4
   ATP [cytosol] + Cu2+ [cytosol] + H2O [cytosol] → ADP [cytosol] + H+ [cytosol] + Phosphate [cytosol] + Cu2+ [extracellular space]
   Genes: WP_054935121.1 or WP_060604906.1

22. Diacetyl transport out via proton antiport (DACTt3)
   H+ [extracellular space] + Diacetyl [cytosol] → H+ [cytosol] + Diacetyl [extracellular space]

23. D-alanine transport via proton symport (DALAt2r)
   D-Alanine [extracellular space] + H+ [extracellular space] ⇌ D-Alanine [cytosol] + H+ [cytosol]
   Genes: WP_054933558.1

24. Dodecanoate transport via proton symport (DDCAt2pp)
   Dodecanoate (n-C12:0) [periplasm] + H+ [periplasm] → Dodecanoate (n-C12:0) [cytosol] + H+ [cytosol]
   Genes: WP_060601096.1

25. Dihydroxyacetone transport via facilitated diffusion (DHAt)
   Dihydroxyacetone [extracellular space] ⇌ Dihydroxyacetone [cytosol]

26. Dipeptide transport via ABC system  cgly (DIPEPabc15)
   ATP [cytosol] + H2O [cytosol] + Cys-Gly [extracellular space] → ADP [cytosol] + Cys-Gly [cytosol] + H+ [cytosol] + Phosphate [cytosol]
   Genes: WP_035990757.1 and WP_060610747.1 and WP_060611056.1

27. 1-deoxy-d-xyluose transport (DXYLUDtex)
   1-deoxy-D-xylulose [extracellular space] ⇌ 1-deoxy-D-xylulose [periplasm]
   Genes: WP_082670624.1

28. Ethanolamine transport inout via proton symport (ETHAt6)
   Ethanolamine [extracellular space] + H+ [extracellular space] → Ethanolamine [cytosol] + H+ [cytosol]
   Genes: WP_054929376.1

29. Ethanesulfonate transport via ABC system (ETHSabc)
   ATP [cytosol] + H2O [cytosol] + Ethanesulfonate [extracellular space] → ADP [cytosol] + H+ [cytosol] + Phosphate [cytosol] + Ethanesulfonate [cytosol]
   Genes: WP_060607472.1 and WP_060609385.1

30. Iron (II) transport via ABC system (FE2abc)
   ATP [cytosol] + H2O [cytosol] + Fe2+ [extracellular space] → ADP [cytosol] + Fe2+ [cytosol] + H+ [cytosol] + Phosphate [cytosol]
   Genes: WP_054929079.1 or WP_082670429.1 or (WP_054929124.1 and WP_054931731.1 and WP_060603390.1)

31. Iron (III) transport via ABC system (FE3abc), EC 3.6.3.30
   ATP [cytosol] + H2O [cytosol] + Fe3+ [extracellular space] → ADP [cytosol] + Fe3+ [cytosol] + H+ [cytosol] + Phosphate [cytosol]
   Genes: WP_060599966.1 or WP_060605505.1 or WP_082670429.1

32. Ferric iron uptake, plasma membrane (FE3t)
   Fe3+ [extracellular space] → Fe3+ [cytosol]
   Genes: WP_060600230.1

33. Iron  III  dicitrate transport via ABC system (FEDCabc)
   ATP [cytosol] + H2O [cytosol] + 2 Citrate [extracellular space] + Fe3+ [extracellular space] → ADP [cytosol] + 2 Citrate [cytosol] + Fe3+ [cytosol] + H+ [cytosol] + Phosphate [cytosol]
   Genes: WP_060599966.1

34. D-fructose transport via PEP:Pyr PTS (FRUpts)
   Phosphoenolpyruvate [cytosol] + D-Fructose [extracellular space] → D-Fructose 1-phosphate [cytosol] + Pyruvate [cytosol]
   Genes: WP_028365018.1 or WP_060602368.1 or (WP_035986843.1 and WP_054929635.1) or (WP_028365018.1 and WP_035986843.1 and WP_054929635.1)

35. Fumarate reversible transport via symport (FUMt2r)
   Fumarate [extracellular space] + H+ [extracellular space] ⇌ Fumarate [cytosol] + H+ [cytosol]
   Genes: WP_054932942.1 or WP_060609208.1

36. D-galactose transport via ABC system (GALabc), EC 3.6.3.17
   ATP [cytosol] + H2O [cytosol] + D-Galactose [extracellular space] → ADP [cytosol] + D-Galactose [cytosol] + H+ [cytosol] + Phosphate [cytosol]
   Genes: WP_060605283.1 or (WP_035999640.1 and WP_054933073.1)

37. D-galactonate transport via proton symport, reversible (GALCTNt2r)
   D-Galactonate [extracellular space] + H+ [extracellular space] ⇌ D-Galactonate [cytosol] + H+ [cytosol]
   Genes: WP_060602117.1 or WP_060604795.1

38. Galactarate transport in via proton symport (GALCTRt2)
   H+ [extracellular space] + D Galactarate [extracellular space] → H+ [cytosol] + D Galactarate [cytosol]
   Genes: WP_060610313.1

39. D galactose transport in via proton symport (GALt2)
   D-Galactose [extracellular space] + H+ [extracellular space] → D-Galactose [cytosol] + H+ [cytosol]
   Genes: WP_060600950.1 or WP_060610261.1

40. Galactitol transport via PEP:Pyr PTS (GALTpts)
   Phosphoenolpyruvate [cytosol] + Galactitol [extracellular space] → Galactitol 1-phosphate [cytosol] + Pyruvate [cytosol]
   Genes: WP_035986843.1 and WP_054929635.1

41. D-galacturonate transport via proton symport, reversible (GALURt2r)
   D-Galacturonate [extracellular space] + H+ [extracellular space] ⇌ D-Galacturonate [cytosol] + H+ [cytosol]
   Genes: WP_060602117.1 or WP_082670384.1 or WP_103323748.1

42. D-glucosamine transport via PEP:Pyr PTS (GAMpts)
   Phosphoenolpyruvate [cytosol] + D-Glucosamine [extracellular space] → D-Glucosamine 6-phosphate [cytosol] + Pyruvate [cytosol]
   Genes: WP_035986843.1 and WP_054929635.1

43. Gamma butyrobetaine transport in via ABC system (GBBTNabc)
   ATP [cytosol] + H2O [cytosol] + Gamma-butyrobetaine [extracellular space] → ADP [cytosol] + Gamma-butyrobetaine [cytosol] + H+ [cytosol] + Phosphate [cytosol]
   Genes: WP_060606903.1

44. D-glucose transport via ABC system (GLCabc), EC 3.6.3.17
   ATP [cytosol] + H2O [cytosol] + D-Glucose [extracellular space] → ADP [cytosol] + D-Glucose [cytosol] + H+ [cytosol] + Phosphate [cytosol]
   Genes: (WP_035999640.1 and WP_054933073.1) or (WP_035997298.1 and WP_054935234.1 and WP_167352370.1)

45. D-glucose transport via PEP:Pyr PTS (GLCpts)
   Phosphoenolpyruvate [cytosol] + D-Glucose [extracellular space] → D-Glucose 6-phosphate [cytosol] + Pyruvate [cytosol]
   Genes: WP_035986843.1 and WP_054929635.1

46. D-glucuronate transport via proton symport, reversible (GLCURt2r)
   D-Glucuronate [extracellular space] + H+ [extracellular space] ⇌ D-Glucuronate [cytosol] + H+ [cytosol]
   Genes: WP_054932400.1 or WP_060602117.1 or WP_082670384.1 or WP_103323748.1

47. L-glutamine transport via ABC system (GLNabc), EC 3.6.3.21
   ATP [cytosol] + H2O [cytosol] + L-Glutamine [extracellular space] → ADP [cytosol] + L-Glutamine [cytosol] + H+ [cytosol] + Phosphate [cytosol]
   Genes: WP_060599932.1 or (WP_054934313.1 and WP_176054366.1) or (WP_054930581.1 and WP_060603339.1 and WP_176056930.1) or (WP_060609398.1 and WP_060609402.1 and WP_176056930.1)

48. L-glutamate transport via ABC system (GLUabc), EC 3.6.3.21
   ATP [cytosol] + H2O [cytosol] + L-Glutamate [extracellular space] → ADP [cytosol] + L-Glutamate [cytosol] + H+ [cytosol] + Phosphate [cytosol]
   Genes: (WP_035989291.1 and WP_176054366.1) or (WP_007587434.1 and WP_054928962.1 and WP_054928963.1 and WP_054928964.1)

49. L glutamate transport via proton symport  reversible (GLUt2r)
   L-Glutamate [extracellular space] + H+ [extracellular space] ⇌ L-Glutamate [cytosol] + H+ [cytosol]
   Genes: WP_054932942.1 or WP_060606968.1

50. Na+/glutamate symport (GLUt4)
   L-Glutamate [extracellular space] + Sodium [extracellular space] → L-Glutamate [cytosol] + Sodium [cytosol]
   Genes: WP_054932942.1 or WP_060606968.1

51. Glycerol 3 phosphate transport in via proton symport (GLY3Pt2)
   Glycerol 3-phosphate [extracellular space] + H+ [extracellular space] → Glycerol 3-phosphate [cytosol] + H+ [cytosol]
   Genes: WP_060603970.1

52. Glycine transport via ABC system (GLYabcpp)
   ATP [cytosol] + H2O [cytosol] + Glycine [periplasm] → ADP [cytosol] + Glycine [cytosol] + H+ [cytosol] + Phosphate [cytosol]
   Genes: WP_082670543.1 or (WP_060607728.1 and WP_082433718.1)

53. Glycine betaine transport via ABC system (GLYBabc)
   ATP [cytosol] + H2O [cytosol] + Glycine betaine [extracellular space] → ADP [cytosol] + Glycine betaine [cytosol] + H+ [cytosol] + Phosphate [cytosol]
   Genes: WP_054933715.1 or WP_060606903.1 or WP_082670380.1 or (WP_054930779.1 and WP_054934617.1 and WP_082670380.1)

54. Sn-Glycerol 3-phosphate transport via ABC system (GLYC3Pabc), EC 3.6.3.20
   ATP [cytosol] + H2O [cytosol] + Glycerol 3-phosphate [extracellular space] → ADP [cytosol] + Glycerol 3-phosphate [cytosol] + H+ [cytosol] + Phosphate [cytosol]
   Genes: WP_054928804.1 or (WP_035999640.1 and WP_167352370.1) or (WP_060601457.1 and WP_060602218.1 and WP_060608180.1) or (WP_060599634.1 and WP_060599635.1 and WP_060599636.1 and WP_060599637.1)

55. Glycerol-3-phosphate : phosphate antiporter (GLYC3Pt6)
   Phosphate [cytosol] + Glycerol 3-phosphate [extracellular space] → Glycerol 3-phosphate [cytosol] + Phosphate [extracellular space]
   Genes: WP_060603970.1

56. Hexadecanoate transport via proton symport (HDCAt2pp)
   H+ [periplasm] + Hexadecanoate (n-C16:0) [periplasm] → H+ [cytosol] + Hexadecanoate (n-C16:0) [cytosol]
   Genes: WP_054934632.1

57. Hexanesulfonate transport via ABC system (HEXSabc)
   ATP [cytosol] + H2O [cytosol] + Hexanesulfonate [extracellular space] → ADP [cytosol] + H+ [cytosol] + Phosphate [cytosol] + Hexanesulfonate [cytosol]
   Genes: WP_060607472.1 and WP_060609385.1

58. Mercury transport (HGt)
   Hg2+ [extracellular space] ⇌ Hg2+ [cytosol]
   Genes: WP_060600222.1

59. L-histidine transport via ABC system (HISabc), EC 3.6.3.21
   ATP [cytosol] + H2O [cytosol] + L-Histidine [extracellular space] → ADP [cytosol] + H+ [cytosol] + L-Histidine [cytosol] + Phosphate [cytosol]
   Genes: WP_036004494.1 and WP_054929952.1 and WP_054930207.1 and WP_054933713.1

60. L histidine reversible transport via proton symport (HISt2r)
   H+ [extracellular space] + L-Histidine [extracellular space] ⇌ H+ [cytosol] + L-Histidine [cytosol]
   Genes: WP_060602028.1

61. Ydroxyphenylacetate transport in via proton symporter (HPACt2r)
   H+ [extracellular space] + 4-Hydroxyphenylacetate [extracellular space] ⇌ H+ [cytosol] + 4-Hydroxyphenylacetate [cytosol]
   Genes: WP_060604646.1

62. Hydroquinone transport inout via proton symport (HQNt6)
   H+ [extracellular space] + Hydroquinone [extracellular space] ⇌ H+ [cytosol] + Hydroquinone [cytosol]

63. L-isoleucine transport via ABC system (ILEabc)
   ATP [cytosol] + H2O [cytosol] + L-Isoleucine [extracellular space] → ADP [cytosol] + H+ [cytosol] + L-Isoleucine [cytosol] + Phosphate [cytosol]
   Genes: (WP_012400004.1 and WP_035986146.1 and WP_054933937.1 and WP_060604066.1 and WP_176052290.1) or (WP_060604066.1 and WP_060607732.1 and WP_060609731.1 and WP_060610200.1 and WP_082433718.1)

64. L isoleucine reversible transport via proton symport (ILEt2r)
   H+ [extracellular space] + L-Isoleucine [extracellular space] ⇌ H+ [cytosol] + L-Isoleucine [cytosol]
   Genes: WP_060601739.1

65. Inosine transport in via proton symport (INSt2)
   H+ [extracellular space] + Inosine [extracellular space] → H+ [cytosol] + Inosine [cytosol]
   Genes: WP_176056931.1

66. Inositol transport in via ABC transport (INSTabc)
   ATP [cytosol] + H2O [cytosol] + Myo-Inositol [extracellular space] → ADP [cytosol] + H+ [cytosol] + Myo-Inositol [cytosol] + Phosphate [cytosol]
   Genes: WP_060603231.1

67. Inositol transport in via proton symport (INSTt2)
   H+ [extracellular space] + Myo-Inositol [extracellular space] ⇌ H+ [cytosol] + Myo-Inositol [cytosol]
   Genes: WP_060604849.1

68. Isethionate transport via ABC system (ISTNTabc)
   ATP [cytosol] + H2O [cytosol] + Isethionate [extracellular space] → ADP [cytosol] + H+ [cytosol] + Phosphate [cytosol] + Isethionate [cytosol]
   Genes: WP_060607472.1 and WP_060609385.1

69. Potassium ABC transporter (Kabc), EC 3.6.3.12
   ATP [cytosol] + H2O [cytosol] + Potassium [extracellular space] → ADP [cytosol] + H+ [cytosol] + Potassium [cytosol] + Phosphate [cytosol]
   Genes: WP_054930047.1 or (WP_054930046.1 and WP_060600167.1)

70. Potassium transport via uniport (facilitated diffusion) (Kt1)
   Potassium [extracellular space] → Potassium [cytosol]
   Genes: WP_060606329.1

71. Lactose transport via ABC system (import) (LCTSabc)
   ATP [cytosol] + H2O [cytosol] + Lactose [extracellular space] → ADP [cytosol] + H+ [cytosol] + Lactose [cytosol] + Phosphate [cytosol]
   Genes: WP_035999643.1

72. Cysteate transport via ABC system (LCYSTabc)
   ATP [cytosol] + H2O [cytosol] + L-Cysteate [extracellular space] → ADP [cytosol] + H+ [cytosol] + Phosphate [cytosol] + L-Cysteate [cytosol]
   Genes: WP_060607472.1 and WP_060609385.1

73. L-leucine transport via ABC system (LEUabc)
   ATP [cytosol] + H2O [cytosol] + L-Leucine [extracellular space] → ADP [cytosol] + H+ [cytosol] + L-Leucine [cytosol] + Phosphate [cytosol]
   Genes: (WP_012400004.1 and WP_035986146.1 and WP_054933937.1 and WP_060604066.1 and WP_176052290.1) or (WP_054929467.1 and WP_060604066.1 and WP_060607732.1 and WP_060609731.1 and WP_082433718.1) or (WP_060604066.1 and WP_060607732.1 and WP_060609731.1 and WP_060610200.1 and WP_082433718.1)

74. L leucine reversible transport via proton symport (LEUt2r)
   H+ [extracellular space] + L-Leucine [extracellular space] ⇌ H+ [cytosol] + L-Leucine [cytosol]
   Genes: WP_060601739.1

75. L LACt3 (L_LACt3)
   L-Lactate [cytosol] + H+ [extracellular space] → H+ [cytosol] + L-Lactate [extracellular space]
   Genes: WP_060609484.1

76. L lysine transport out via proton antiport reversible (LYSt3r)
   L-Lysine [cytosol] + H+ [extracellular space] → H+ [cytosol] + L-Lysine [extracellular space]
   Genes: WP_054928951.1

77. L malate reversible transport via proton symport (MALt2r)
   H+ [extracellular space] + L-Malate [extracellular space] ⇌ H+ [cytosol] + L-Malate [cytosol]
   Genes: WP_054932942.1 or WP_060608670.1 or WP_060609208.1

78. Maltose transport via ABC system (MALTabc), EC 3.6.3.19
   ATP [cytosol] + H2O [cytosol] + Maltose [extracellular space] → ADP [cytosol] + H+ [cytosol] + Maltose [cytosol] + Phosphate [cytosol]
   Genes: WP_054935234.1 or (WP_035999640.1 and WP_054933073.1) or (WP_035999640.1 and WP_167352370.1) or (WP_054932231.1 and WP_060602216.1) or (WP_035997298.1 and WP_054935234.1 and WP_167352370.1)

79. MALTHPabc
   ATP [cytosol] + H2O [cytosol] + Maltoheptaose [extracellular space] → ADP [cytosol] + H+ [cytosol] + Maltoheptaose [cytosol] + Phosphate [cytosol]
   Genes: WP_035997298.1 and WP_054935234.1 and WP_167352370.1

80. Maltohexaose transport via ABC system (MALTHXabc)
   ATP [cytosol] + H2O [cytosol] + Maltohexaose [extracellular space] → ADP [cytosol] + H+ [cytosol] + Maltohexaose [cytosol] + Phosphate [cytosol]
   Genes: WP_054932231.1 and WP_060602216.1

81. Maltose transport via PEP:Pyr PTS (MALTpts)
   Phosphoenolpyruvate [cytosol] + Maltose [extracellular space] → Maltose 6'-phosphate [cytosol] + Pyruvate [cytosol]
   Genes: WP_035986843.1 and WP_054929635.1

82. Maltotriose transport via ABC system (MALTTRabc), EC 3.6.3
   ATP [cytosol] + H2O [cytosol] + Maltotriose [extracellular space] → ADP [cytosol] + H+ [cytosol] + Maltotriose [cytosol] + Phosphate [cytosol]
   Genes: (WP_035999640.1 and WP_054933073.1) or (WP_054932231.1 and WP_060602216.1)

83. D-mannose transport via PEP:Pyr PTS (MANpts)
   Phosphoenolpyruvate [cytosol] + D-Mannose [extracellular space] → D-Mannose 6-phosphate [cytosol] + Pyruvate [cytosol]
   Genes: WP_035986843.1 and WP_054929635.1

84. Melibiose transport via ABC system (import) (MELIBabc)
   ATP [cytosol] + H2O [cytosol] + Melibiose [extracellular space] → ADP [cytosol] + H+ [cytosol] + Melibiose [cytosol] + Phosphate [cytosol]
   Genes: WP_035999640.1 and WP_054933073.1

85. L-methionine transport via ABC system (METabc)
   ATP [cytosol] + H2O [cytosol] + L-Methionine [extracellular space] → ADP [cytosol] + H+ [cytosol] + L-Methionine [cytosol] + Phosphate [cytosol]
   Genes: WP_060608214.1 or (WP_035991258.1 and WP_060601807.1) or (WP_035991258.1 and WP_054934089.1 and WP_060601807.1)

86. L methionine S oxide transport via ABC system (METSabc)
   ATP [cytosol] + H2O [cytosol] + L Methionine S oxide [extracellular space] → ADP [cytosol] + H+ [cytosol] + Phosphate [cytosol] + L Methionine S oxide [cytosol]
   Genes: WP_060608214.1 or (WP_035991258.1 and WP_060601807.1)

87. L methionine R oxide transport via ABC system (METSRabc)
   ATP [cytosol] + H2O [cytosol] + L methionine R oxide [extracellular space] → ADP [cytosol] + H+ [cytosol] + Phosphate [cytosol] + L methionine R oxide [cytosol]
   Genes: WP_060608214.1 or (WP_035991258.1 and WP_060601807.1)

88. Magnesium transport in/out via permease (no H+) (MGt5)
   Magnesium [extracellular space] → Magnesium [cytosol]
   Genes: WP_054934556.1 or WP_054934714.1

89. Manganese transport via ABC system (MNabc), EC 3.6.3.35
   ATP [cytosol] + H2O [cytosol] + Mn2+ [extracellular space] → ADP [cytosol] + H+ [cytosol] + Mn2+ [cytosol] + Phosphate [cytosol]
   Genes: WP_035989071.1 or WP_054929812.1 or WP_060602802.1

90. Mannitol transport via PEP:Pyr PTS (MNLpts)
   Phosphoenolpyruvate [cytosol] + D-Mannitol [extracellular space] → D-Mannitol 1-phosphate [cytosol] + Pyruvate [cytosol]
   Genes: WP_035986843.1 and WP_054929635.1

91. Manganese transport in via proton symport (MNt2)
   H+ [extracellular space] + Mn2+ [extracellular space] → H+ [cytosol] + Mn2+ [cytosol]
   Genes: WP_054933766.1 or WP_060603509.1 or WP_060610701.1

92. Molybdate transport via ABC system (MOBDabc), EC 3.6.3.29
   ATP [cytosol] + H2O [cytosol] + Molybdate [extracellular space] → ADP [cytosol] + H+ [cytosol] + Molybdate [cytosol] + Phosphate [cytosol]
   Genes: WP_054934066.1 or WP_060605033.1 or WP_060605038.1 or (WP_060605033.1 and WP_060605035.1) or (WP_060605033.1 and WP_060605038.1) or (WP_060605033.1 and WP_060605041.1) or (WP_060605033.1 and WP_060605035.1 and WP_060605038.1) or (WP_060605033.1 and WP_060605035.1 and WP_060605041.1) or (WP_060605033.1 and WP_060605038.1 and WP_060605041.1) or (WP_060605033.1 and WP_060605035.1 and WP_060605038.1 and WP_060605041.1)

93. Methanesulfonate transport via ABC system (MSO3abc)
   ATP [cytosol] + H2O [cytosol] + Methanesulfonate [extracellular space] → ADP [cytosol] + H+ [cytosol] + Methanesulfonate [cytosol] + Phosphate [cytosol]
   Genes: WP_060607472.1 and WP_060609385.1

94. Nickel transport via ABC system (NIabc), EC 3.6.3.24
   ATP [cytosol] + H2O [cytosol] + Nickel [extracellular space] → ADP [cytosol] + H+ [cytosol] + Nickel [cytosol] + Phosphate [cytosol]
   Genes: WP_060602081.1 or WP_060611056.1

95. Nitrate transport in via proton symport (NO3t2)
   H+ [extracellular space] + Nitrate [extracellular space] → H+ [cytosol] + Nitrate [cytosol]
   Genes: WP_060599802.1

96. Nitrate transport in via nitrite antiport (NO3t7)
   Nitrite [cytosol] + Nitrate [extracellular space] → Nitrate [cytosol] + Nitrite [extracellular space]
   Genes: WP_060608494.1

97. O-antigen unit (O5) translocase (OAO5t3pp)
   H+ [periplasm] + Undecaprenyl diphosphate galactose-rhamnose-mannose-abequose-acetyl [cytosol] → H+ [cytosol] + Undecaprenyl diphosphate galactose-rhamnose-mannose-abequose-acetyl [periplasm]

98. O-antigen unit (O5) translocase (OAO5t3ex)
   Undecaprenyl diphosphate galactose-rhamnose-mannose-abequose-acetyl [periplasm] → Undecaprenyl diphosphate galactose-rhamnose-mannose-abequose-acetyl [extracellular space]

99. Octadecanoate transport via proton symport (OCDCAt2pp)
   H+ [periplasm] + Octadecanoate (n-C18:0) [periplasm] → H+ [cytosol] + Octadecanoate (n-C18:0) [cytosol]
   Genes: WP_060599610.1

100. Octadecenoate transport via proton symport (OCDCEAt2pp)
   H+ [periplasm] + Octadecenoate (n-C18:1) [periplasm] → H+ [cytosol] + Octadecenoate (n-C18:1) [cytosol]
   Genes: WP_060599610.1

101. Pdima translocase (PDIMAT)
   Phthiocerol dimycocerosate A (Mtb) [cytosol] → Phthiocerol dimycocerosate A (Mtb) [extracellular space]

102. L phenylalanine reversible transport via proton symport (PHEt2r)
   H+ [extracellular space] + L-Phenylalanine [extracellular space] ⇌ H+ [cytosol] + L-Phenylalanine [cytosol]
   Genes: WP_060602028.1

103. Phosphate transport via ABC system (PIabc), EC 3.6.3.27
   ATP [cytosol] + H2O [cytosol] + Phosphate [extracellular space] → ADP [cytosol] + H+ [cytosol] + 2 Phosphate [cytosol]
   Genes: WP_028367729.1 and WP_054934178.1 and WP_060601650.1 and WP_060601652.1

104. Phosphate transport in/out via three Na+ symporter (PIt7)
   3 Sodium [extracellular space] + Phosphate [extracellular space] → 3 Sodium [cytosol] + Phosphate [cytosol]
   Genes: WP_060599328.1

105. L-proline transport via ABC system (PROabc)
   ATP [cytosol] + H2O [cytosol] + L-Proline [extracellular space] → ADP [cytosol] + H+ [cytosol] + Phosphate [cytosol] + L-Proline [cytosol]
   Genes: WP_054933715.1 or (WP_054930779.1 and WP_054930803.1) or (WP_054930779.1 and WP_054934617.1 and WP_082670380.1)

106. Putrescine transport via ABC system (PTRCabc), EC 3.6.3.31
   ATP [cytosol] + H2O [cytosol] + Putrescine [extracellular space] → ADP [cytosol] + H+ [cytosol] + Phosphate [cytosol] + Putrescine [cytosol]
   Genes: WP_060609011.1 or (WP_054931598.1 and WP_054931726.1) or (WP_054929601.1 and WP_060603225.1 and WP_082670584.1) or (WP_054929601.1 and WP_054931598.1 and WP_060610180.1 and WP_176054909.1) or (WP_054934521.1 and WP_060601192.1 and WP_060605626.1 and WP_060605633.1)

107. Agmatine/putrescine antiporter (periplasm) (AGMPTRCtpp)
   Putrescine [cytosol] + Agmatine [periplasm] ⇌ Agmatine [cytosol] + Putrescine [periplasm]
   Genes: WP_054931195.1

108. QUINtex
   Quinate [extracellular space] ⇌ Quinate [periplasm]
   Genes: WP_060609879.1

109. L-rhamnose transport (ATP-dependent) (RMNabc)
   ATP [cytosol] + H2O [cytosol] + L-Rhamnose [extracellular space] → ADP [cytosol] + H+ [cytosol] + Phosphate [cytosol] + L-Rhamnose [cytosol]
   Genes: WP_007580495.1 and WP_060610141.1 and WP_060610747.1

110. Ferredoxin:NAD oxidoreductase ( 2 protons traslocation) (RNF)
   3 H+ [cytosol] + Nicotinamide adenine dinucleotide [cytosol] + Ferredoxin (reduced form 4:2) [cytosol] → Nicotinamide adenine dinucleotide - reduced [cytosol] + 2 H+ [extracellular space] + Ferredoxin (oxidized form 4:2) [cytosol]
   Genes: WP_176056949.1

111. Salicin transport via PEP:Pyr PTS (SALCpts)
   Phosphoenolpyruvate [cytosol] + Salicin [extracellular space] → Pyruvate [cytosol] + Salicin 6-phosphate [cytosol]
   Genes: WP_035986843.1 and WP_054929635.1

112. L-serine transport via ABC system (periplasm) (SERabcpp)
   ATP [cytosol] + H2O [cytosol] + L-Serine [periplasm] → ADP [cytosol] + H+ [cytosol] + Phosphate [cytosol] + L-Serine [cytosol]
   Genes: WP_060607728.1 and WP_082433718.1

113. SKMt2
   H+ [extracellular space] + Shikimate [extracellular space] ⇌ H+ [cytosol] + Shikimate [cytosol]
   Genes: WP_060601950.1

114. Sulfate transport in via proton symport (SO4t2)
   H+ [extracellular space] + Sulfate [extracellular space] → H+ [cytosol] + Sulfate [cytosol]
   Genes: WP_054932669.1 or WP_054932854.1

115. Spermidine transport via ABC system (SPMDabc), EC 3.6.3.31
   ATP [cytosol] + H2O [cytosol] + Spermidine [extracellular space] → ADP [cytosol] + H+ [cytosol] + Phosphate [cytosol] + Spermidine [cytosol]
   Genes: WP_060609011.1 or (WP_054931598.1 and WP_054931726.1) or (WP_060599325.1 and WP_060607829.1) or (WP_054929601.1 and WP_060603225.1 and WP_082670584.1) or (WP_054929601.1 and WP_054931598.1 and WP_060610180.1 and WP_176054909.1)

116. Sulfur diffusion (St)
   Sulfur [extracellular space] ⇌ Sulfur [cytosol]
   Genes: none (spontaneous)

117. Sucrose transport via PEP:Pyr PTS (SUCpts)
   Phosphoenolpyruvate [cytosol] + Sucrose [extracellular space] → Pyruvate [cytosol] + Sucrose 6-phosphate [cytosol]
   Genes: WP_035986843.1 and WP_054929635.1

118. Sucrose ABC transporter (periplasm) (SUCRabcpp_syn)
   ATP [cytosol] + H2O [cytosol] + Sucrose [periplasm] → ADP [cytosol] + H+ [cytosol] + Phosphate [cytosol] + Sucrose [cytosol]
   Genes: WP_054935235.1 and WP_060603231.1

119. Sulfoacetate transport via ABC system (SULAabc)
   ATP [cytosol] + H2O [cytosol] + Sulfoacetate [extracellular space] → ADP [cytosol] + H+ [cytosol] + Phosphate [cytosol] + Sulfoacetate [cytosol]
   Genes: WP_060607472.1 and WP_060609385.1

120. Sulfate transport via ABC system (SULabc), EC 3.6.3.25
   ATP [cytosol] + H2O [cytosol] + Sulfate [extracellular space] → ADP [cytosol] + H+ [cytosol] + Phosphate [cytosol] + Sulfate [cytosol]
   Genes: WP_060605033.1 or WP_060608406.1 or (WP_036000081.1 and WP_060601457.1) or (WP_060601455.1 and WP_060607829.1) or (WP_060605033.1 and WP_060605035.1) or (WP_060605033.1 and WP_060605038.1) or (WP_060605033.1 and WP_060605041.1) or (WP_036000081.1 and WP_060600665.1 and WP_060601457.1) or (WP_060605033.1 and WP_060605035.1 and WP_060605038.1) or (WP_060605033.1 and WP_060605035.1 and WP_060605041.1) or (WP_060605033.1 and WP_060605038.1 and WP_060605041.1) or (WP_060605033.1 and WP_060605035.1 and WP_060605038.1 and WP_060605041.1)

121. Tartrate/succinate antiporter (TARTRt7)
   Succinate [cytosol] + L-tartrate [extracellular space] ⇌ L-tartrate [cytosol] + Succinate [extracellular space]
   Genes: WP_054931052.1

122. Taurine transport via ABC system (TAURabc), EC 3.6.3.36
   ATP [cytosol] + H2O [cytosol] + Taurine [extracellular space] → ADP [cytosol] + H+ [cytosol] + Phosphate [cytosol] + Taurine [cytosol]
   Genes: (WP_054932249.1 and WP_060608222.1) or (WP_060607472.1 and WP_060609385.1)

123. Trehalose  transport via ABC system (TREabc)
   ATP [cytosol] + H2O [cytosol] + Trehalose [extracellular space] → ADP [cytosol] + H+ [cytosol] + Phosphate [cytosol] + Trehalose [cytosol]
   Genes: (WP_035999640.1 and WP_054933073.1) or (WP_035997298.1 and WP_054935234.1 and WP_167352370.1)

124. Trehalose transport via PEP:Pyr PTS (TREpts), EC 2.7.1.69
   Phosphoenolpyruvate [cytosol] + Trehalose [extracellular space] → Pyruvate [cytosol] + Alpha,alpha'-Trehalose 6-phosphate [cytosol]
   Genes: WP_035986843.1 and WP_054929635.1

125. L tryptophan reversible transport via proton symport (TRPt2r)
   H+ [extracellular space] + L-Tryptophan [extracellular space] ⇌ H+ [cytosol] + L-Tryptophan [cytosol]
   Genes: WP_060602028.1

126. Thiosulfate transport via ABC system (TSULabc), EC 3.6.3.25
   ATP [cytosol] + H2O [cytosol] + Thiosulfate [extracellular space] → ADP [cytosol] + H+ [cytosol] + Phosphate [cytosol] + Thiosulfate [cytosol]
   Genes: WP_060605033.1 or WP_060608406.1 or (WP_036000081.1 and WP_060601457.1) or (WP_060601455.1 and WP_060607829.1) or (WP_060605033.1 and WP_060605035.1) or (WP_060605033.1 and WP_060605038.1) or (WP_060605033.1 and WP_060605041.1) or (WP_036000081.1 and WP_060600665.1 and WP_060601457.1) or (WP_060605033.1 and WP_060605035.1 and WP_060605038.1) or (WP_060605033.1 and WP_060605035.1 and WP_060605041.1) or (WP_060605033.1 and WP_060605038.1 and WP_060605041.1) or (WP_060605033.1 and WP_060605035.1 and WP_060605038.1 and WP_060605041.1)

127. Tetradecanoate transport via proton symport (TTDCAt2pp)
   H+ [periplasm] + Tetradecanoate (n-C14:0) [periplasm] → H+ [cytosol] + Tetradecanoate (n-C14:0) [cytosol]
   Genes: WP_060601096.1

128. L tyrosine reversible transport via proton symport (TYRt2r)
   H+ [extracellular space] + L-Tyrosine [extracellular space] ⇌ H+ [cytosol] + L-Tyrosine [cytosol]
   Genes: WP_060602028.1

129. Uracil transport in via proton symport (URAt2)
   H+ [extracellular space] + Uracil [extracellular space] → H+ [cytosol] + Uracil [cytosol]
   Genes: WP_060599358.1 or WP_060604314.1

130. Urate permease (URATEt_1)
   H+ [extracellular space] + Urate [extracellular space] ⇌ H+ [cytosol] + Urate [cytosol]
   Genes: WP_054929801.1

131. L-valine transport via ABC system (VALabc)
   ATP [cytosol] + H2O [cytosol] + L-Valine [extracellular space] → ADP [cytosol] + H+ [cytosol] + Phosphate [cytosol] + L-Valine [cytosol]
   Genes: (WP_012400004.1 and WP_035986146.1 and WP_054933937.1 and WP_060604066.1 and WP_176052290.1) or (WP_060604066.1 and WP_060607732.1 and WP_060609731.1 and WP_060610200.1 and WP_082433718.1)

132. L valine reversible transport via proton symport (VALt2r)
   H+ [extracellular space] + L-Valine [extracellular space] ⇌ H+ [cytosol] + L-Valine [cytosol]
   Genes: WP_060601739.1

133. Xanthine transport in via proton symport (XANt2)
   H+ [extracellular space] + Xanthine [extracellular space] → H+ [cytosol] + Xanthine [cytosol]
   Genes: WP_054929801.1

134. D-xylose transport via ABC system (XYLabc)
   ATP [cytosol] + H2O [cytosol] + D-Xylose [extracellular space] → ADP [cytosol] + H+ [cytosol] + Phosphate [cytosol] + D-Xylose [cytosol]
   Genes: (WP_060599798.1 and WP_060599800.1) or (WP_007580495.1 and WP_060610141.1 and WP_060611058.1) or (WP_035997298.1 and WP_054935234.1 and WP_167352370.1) or (WP_060605783.1 and WP_060608958.1 and WP_060608960.1)

135. D-xylose transport in via proton symport (XYLt2)
   H+ [extracellular space] + D-Xylose [extracellular space] → H+ [cytosol] + D-Xylose [cytosol]
   Genes: WP_060604849.1 or WP_060610261.1

136. Zinc transport via ABC system (ZNabc), EC 3.6.3.5
   ATP [cytosol] + H2O [cytosol] + Zinc [extracellular space] → ADP [cytosol] + H+ [cytosol] + Phosphate [cytosol] + Zinc [cytosol]
   Genes: WP_035989071.1 or WP_060602802.1

137. Acetoin transport via ABC system (ACTNabc)
   ATP [cytosol] + H2O [cytosol] + R Acetoin [extracellular space] → ADP [cytosol] + H+ [cytosol] + Phosphate [cytosol] + R Acetoin [cytosol]
   Genes: WP_054932685.1

138. Acetoin efflux  via ABC system (ACTNabc1)
   ATP [cytosol] + H2O [cytosol] + R Acetoin [cytosol] → ADP [cytosol] + H+ [cytosol] + Phosphate [cytosol] + R Acetoin [extracellular space]
   Genes: WP_054932685.1

139. Calcium efflux  via ABC system (CA2abc1), EC 3.6.3, 3.6.3.8
   ATP [cytosol] + Calcium [cytosol] + H2O [cytosol] → ADP [cytosol] + H+ [cytosol] + Phosphate [cytosol] + Calcium [extracellular space]
   Genes: WP_082670445.1

140. Calcium transport inout via proton antiporter (CAt4)
   Calcium [cytosol] + H+ [extracellular space] ⇌ H+ [cytosol] + Calcium [extracellular space]
   Genes: WP_054934657.1

141. Citrate transport in via Ca complex (CITt14)
   Calcium [extracellular space] + Citrate [extracellular space] + H+ [extracellular space] → Calcium [cytosol] + Citrate [cytosol] + H+ [cytosol]
   Genes: WP_060610154.1

142. Cobalt transport via ABC system (COabc)
   ATP [cytosol] + H2O [cytosol] + Co2+ [extracellular space] → ADP [cytosol] + Co2+ [cytosol] + H+ [cytosol] + Phosphate [cytosol]
   Genes: WP_060601204.1

143. Cobalt (Co+2) transport via diffusion (extracellular to cytoplasm) (COBALTt5)
   Co2+ [cytosol] ⇌ Co2+ [extracellular space]
   Genes: WP_054934556.1

144. D-ribose transport via ABC system (RIBabc), EC 3.6.3.17
   ATP [cytosol] + H2O [cytosol] + D-Ribose [extracellular space] → ADP [cytosol] + H+ [cytosol] + Phosphate [cytosol] + D-Ribose [cytosol]
   Genes: (WP_035997298.1 and WP_054935234.1 and WP_167352370.1) or (WP_054931067.1 and WP_060608958.1 and WP_060608960.1) or (WP_054930732.1 and WP_054930734.1 and WP_054934814.1 and WP_060599945.1) or (WP_054934811.1 and WP_054934813.1 and WP_054934814.1 and WP_060606727.1) or (WP_054934811.1 and WP_054934814.1 and WP_060608958.1 and WP_060608960.1) or (WP_054934847.1 and WP_054934848.1 and WP_060606642.1 and WP_060606645.1)

145. D ribose transport out via ABC system (RIBabc1)
   ATP [cytosol] + H2O [cytosol] + D-Ribose [cytosol] → ADP [cytosol] + H+ [cytosol] + Phosphate [cytosol] + D-Ribose [extracellular space]
   Genes: WP_054934811.1 and WP_054934813.1 and WP_054934814.1 and WP_060606727.1